KBase model GCF_001676785.2: Fatty Acid Degradation
Organism: Brachyspira hyodysenteriae ATCC 27164
4 reactions and 3 genes.
The model file names no subsystems; reactions are grouped by the subsystem or pathway that their identifiers have in BiGG, VMH, KEGG or MetaCyc, so a group may be only a fragment of its pathway.

- NAD + (S)-3-Hydroxybutyryl-CoA <=> NADH + H+ + Acetoacetyl-CoA in the cytosol. (S)-3-Hydroxybutanoyl-CoA:NAD+ oxidoreductase (EC 1.1.1.211, 1.1.1.35), encoded by BHYOB78_RS04760.
- 2 Acetyl-CoA <=> CoA + Acetoacetyl-CoA in the cytosol. Acetyl-CoA:acetyl-CoA C-acetyltransferase (EC 2.3.1.9), encoded by BHYOB78_RS04750 or (BHYOB78_RS12700 and BHYOB78_RS04750).
- 8 NADH + 9 Acetyl-CoA + 7 H2O2 + 9 H+ => 8 H2O + 8 NAD + 7 O2 + 8 CoA + Octadecenoyl-CoA in the cytosol. Fatty acid oxidation (double bond on odd num. carbon), peroxisomal, no gene assigned.
- 6 NADH + 7 Acetyl-CoA + 5 H2O2 + 7 H+ => 6 H2O + 6 NAD + 5 O2 + 6 CoA + Tetradecenoyl-CoA in the cytosol. Fatty acid oxidation (double bond on odd num. carbon), peroxisomal, no gene assigned.